A KEGG organism pathway
Organism: Arthrobacter sp. QXT-31 (Prokaryotes > Bacteria > Actinomycetota > Arthrobacter)
Genes are placed on KEGG's reference pathway by orthology. The organism may not use every step.

Reactions
* L-Glutamate => gamma-L-Glutamyl-L-cysteine. ATP + L-Glutamate + L-Cysteine <=> ADP + Orthophosphate + gamma-L-Glutamyl-L-cysteine (R00894, EC 6.3.2.2). Catalysed by glutamate---cysteine ligase / carboxylate-amine ligase: BWQ92_11785, BWQ92_16915.
* 5-Oxoproline => L-Glutamate. ATP + 5-Oxoproline + 2 H2O <=> ADP + Orthophosphate + L-Glutamate (R00251, EC 3.5.2.9). Catalysed by 5-oxoprolinase (ATP-hydrolysing) subunit A: BWQ92_13530, BWQ92_08200, BWQ92_13310, BWQ92_05390; 5-oxoprolinase (ATP-hydrolysing) subunit B: BWQ92_05395, BWQ92_13315; 5-oxoprolinase (ATP-hydrolysing) subunit C: BWQ92_05400, BWQ92_13320.
* Glutathione => Cys-Gly + L-Glutamate. Glutathione + H2O <=> Cys-Gly + L-Glutamate (R00494, EC 3.4.19.13). Catalysed by gamma-glutamyltranspeptidase / glutathione hydrolase: BWQ92_22275, BWQ92_05610.
* Cys-Gly => Glycine + L-Cysteine. Cys-Gly + H2O <=> L-Cysteine + Glycine (R00899, EC 3.4.11.1, 3.4.11.2). Catalysed by leucyl aminopeptidase: BWQ92_01915; aminopeptidase N: BWQ92_21290, BWQ92_19810.
* Glutathione + L-Amino acid => (5-L-Glutamyl)-L-amino acid + Cys-Gly. Glutathione + L-Amino acid <=> Cys-Gly + (5-L-Glutamyl)-L-amino acid (R01262, EC 2.3.2.2). Catalysed by gamma-glutamyltranspeptidase / glutathione hydrolase: BWQ92_22275, BWQ92_05610.
* R-S-Glutathione => R-S-Cysteinylglycine + L-Glutamate. R-S-Glutathione + H2O <=> R-S-Cysteinylglycine + L-Glutamate (R03916, EC 2.3.2.2). Catalysed by gamma-glutamyltranspeptidase / glutathione hydrolase: BWQ92_22275, BWQ92_05610.
* R-S-Cysteinylglycine => S-Substituted L-cysteine + Glycine. R-S-Cysteinylglycine + H2O <=> S-Substituted L-cysteine + Glycine (R04951, EC 3.4.11.1, 3.4.11.2). Catalysed by leucyl aminopeptidase: BWQ92_01915; aminopeptidase N: BWQ92_21290, BWQ92_19810.
* NADP+ => NADPH. Isocitrate + NADP+ <=> 2-Oxoglutarate + CO2 + NADPH + H+ (R00267, EC 1.1.1.42). Catalysed by isocitrate dehydrogenase: BWQ92_06565, BWQ92_04310.
* NADP+ => NADPH. 6-Phospho-D-gluconate + NADP+ <=> D-Ribulose 5-phosphate + CO2 + NADPH + H+ (R01528, EC 1.1.1.44). Catalysed by 6-phosphogluconate dehydrogenase: BWQ92_10360, BWQ92_19640.
* NADP+ => NADPH. beta-D-Glucose 6-phosphate + NADP+ <=> D-Glucono-1,5-lactone 6-phosphate + NADPH + H+ (R02736, EC 1.1.1.363, 1.1.1.49). Catalysed by glucose-6-phosphate 1-dehydrogenase: BWQ92_19075, BWQ92_09765.

Name of this pathway: Glutathione metabolism - Arthrobacter sp. QXT-31
KEGG pathway arq00480
Class: Metabolism > Metabolism of other amino acids
